Lactobacillus plantarum strain CIF17AN8 (Tjmoutinho/Lactobacillus): Phosphonate and phosphinate metabolism
Organism: Lactiplantibacillus plantarum
3 reactions and 3 genes.
The model file names no subsystems; reactions are grouped by the subsystem or pathway that their identifiers have in BiGG, VMH, KEGG or MetaCyc, so a group may be only a fragment of its pathway.

1. CTP:ethanolamine-phosphate cytidylyltransferase, EC 2.7.7.14
   CTP + Ciliatine <-> PPi + H+ + CMPciliatine  (cytosol)
   Genes: 1590_._347_._peg_._149

2. (2-Aminoethyl)phosphonate:pyruvate aminotransferase, EC 2.6.1.37
   Pyruvate + Ciliatine <-> L-Alanine + Phosphonoacetaldehyde  (cytosol)
   Genes: 1590_._347_._peg_._1159

3. 2-Phosphonoacetaldehyde phosphonohydrolase, EC 3.11.1.1
   H2O + Phosphonoacetaldehyde -> Phosphate + H+ + Acetaldehyde  (cytosol)
   Genes: 1590_._347_._peg_._1160

Genes: 1590_._347_._peg_._149, 1590_._347_._peg_._1160, 1590_._347_._peg_._1159